LWP-GS in an organism or community that the file does not name
Subsystem of ecoli_k12_genome (kshitijtandon/fisabio-gapseq-workshop), a genome-scale metabolic model of an organism or community that the file does not name. It holds 7 reactions and 3 genes.

reaction | equation | compartment | EC | gene rule | PMID
5,10-methylenetetrahydrofolate:NADP+ oxidoreductase | NADP + 5-10-Methylenetetrahydrofolate <-> NADPH + 5-10-Methenyltetrahydrofolate | cytosol | 1.5.1.5 | NP_415062.1 | -
5,10-Methenyltetrahydrofolate 5-hydrolase(decyclizing) | H2O + 5-10-Methenyltetrahydrofolate <-> H+ + 10-Formyltetrahydrofolate | cytosol | 3.5.4.9 | NP_415062.1 | -
5-methyltetrahydrofolate:NADP+ oxidoreductase | H+ + NADPH + 5-10-Methylenetetrahydrofolate -> NADP + 5-Methyltetrahydrofolate | cytosol | 1.5.1.20, 1.1.1.171 | NP_418376.1 | -
5-methyltetrahydrofolate:NAD+ oxidoreductase | H+ + NADH + 5-10-Methylenetetrahydrofolate -> NAD + 5-Methyltetrahydrofolate | cytosol | 1.5.1.20, 1.1.1.171 | NP_418376.1 | -
formate dehydrogenase (ferredoxin) | H+ + CO2 + 2 Reducedferredoxin -> Formate + 2 Oxidizedferredoxin | cytosol | 1.17.99.7 | NP_418503.1 | -
Formate:tetrahydrofolate ligase (ADP-forming) | ATP + Formate + Tetrahydrofolate -> Phosphate + ADP + 10-Formyltetrahydrofolate | cytosol | 6.3.4.3 | - | -
formate dehydrogenase (hydrogenase) | H+ + Formate -> CO2 + H2 | cytosol | 1.17.99.7 | NP_418503.1 | -